AGORA 1.03 Butyrivibrio fibrisolvens 16/4: Fatty acid oxidation
Organism: Butyrivibrio fibrisolvens 16/4
8 reactions and 5 genes.

reaction | equation | compartment | EC | gene rule | PMID
acetyl-CoA C-acyltransferase (butanoyl-CoA) (r) | Acetyl-CoA + Butanoyl-CoA <=> 3-Oxohexanoyl-CoA + CoA | cytosol | 2.3.1.16, 2.3.1.9 | 657324.3.peg.3242 or 657324.3.peg.3242 | -
acetyl-CoA C-acyltransferase (hexanoyl-CoA) (r) | Acetyl-CoA + Hexanoyl-CoA (n-C6:0CoA) <=> 3-Oxooctanoyl-CoA + CoA | cytosol | 2.3.1.9 | 657324.3.peg.3242 | -
acetyl-CoA C-acyltransferase (octanoyl-CoA) (r) | Acetyl-CoA + Octanoyl-CoA (n-C8:0CoA) <=> 3-Oxodecanoyl-CoA + CoA | cytosol | 2.3.1.16, 2.3.1.9 | 657324.3.peg.3242 | -
acetyl-CoA C-acyltransferase (decanoyl-CoA) (r) | Acetyl-CoA + Decanoyl-CoA (n-C10:0CoA) <=> 3-Oxododecanoyl-CoA + CoA | cytosol | 2.3.1.9 | 657324.3.peg.3242 | -
acetyl-CoA C-acyltransferase (dodecanoyl-CoA) (r) | Acetyl-CoA + Dodecanoyl-CoA (n-C12:0CoA) <=> 3-Oxotetradecanoyl-CoA + CoA | cytosol | 2.3.1.16, 2.3.1.9 | 657324.3.peg.3242 | -
acetyl-CoA C-acyltransferase (tetradecanoyl-CoA) (r) | Acetyl-CoA + Tetradecanoyl-CoA (n-C14:0CoA) <=> 3-oxopalmitoyl-CoA(4-) + CoA | cytosol | 2.3.1.155, 2.3.1.16, 2.3.1.9 | 657324.3.peg.3242 | -
Acetyl Coenzyme A Acp Transacylase | acyl carrier protein + Acetyl-CoA <=> Acetyl-ACP + CoA | cytosol | 2.3.1.-, 2.3.1.179, 2.3.1.180 | 657324.3.peg.597 and 657324.3.peg.598 and 657324.3.peg.602 | -
Malonyl Coenzyme A-Acp Transacylase | acyl carrier protein + Malonyl-CoA <=> CoA + Malonyl-[acyl-carrier protein] | cytosol | 2.3.1.-, 2.3.1.0, 2.3.1.39 | 657324.3.peg.600 | -

Genes: 657324.3.peg.3242, 657324.3.peg.597, 657324.3.peg.598, 657324.3.peg.602, 657324.3.peg.600